One subsystem of SRR9205638.asm1 (Gibbons-Lab/2021_microbiome_course_data), a genome-scale metabolic model of an organism or community that the file does not name: 24 reactions and 7 genes.
The model file names no subsystems; reactions are grouped by the subsystem or pathway that their identifiers have in BiGG, VMH, KEGG or MetaCyc, so a group may be only a fragment of its pathway.

1. 1,4-alpha-D-glucan transport via diffusion (extracellular to periplasm) irreversible, EC 2.4.1.161
   1,4-alpha-D-glucan [extracellular space] → 1,4-alpha-D-glucan [periplasm]

2. Ampicilin transport  extracellular
   Ampicillin [extracellular space] ⇌ Ampicillin [periplasm]

3. L Carnosine transport via diffusion  extracellular to periplasm
   L-Carnosine [extracellular space] ⇌ L-Carnosine [periplasm]

4. Chloramphenicol transport via TolC system
   Chloramphenicol [periplasm] + H+ [periplasm] → Chloramphenicol [extracellular space] + H+ [cytosol]
   Genes: k141_61_348 or (k141_30_47 and k141_34_71) or (k141_30_45 and k141_34_71 and k141_53_119)

5. Deoxyadenosine transport via diffusion (extracellular to periplasm)
   Deoxyadenosine [extracellular space] ⇌ Deoxyadenosine [periplasm]

6. Deoxycytidine transport via diffusion (extracellular to periplasm)
   Deoxycytidine [extracellular space] ⇌ Deoxycytidine [periplasm]

7. Doxorubicin transport via TolC system
   Doxorubicin [periplasm] + H+ [periplasm] → Doxorubicin [extracellular space] + H+ [cytosol]
   Genes: k141_30_47 and k141_34_71

8. Deoxyuridine transport via diffusion (extracellular to periplasm)
   Deoxyuridine [extracellular space] ⇌ Deoxyuridine [periplasm]

9. Ferric-dicitrate transport via ton system (extracellular)
   Fe(III)dicitrate [extracellular space] + H+ [periplasm] → Fe(III)dicitrate [periplasm] + H+ [cytosol]
   Genes: k141_19_131

10. Fe-enterobactin transport via ton system (extracellular)
   Fe-enterobactin [extracellular space] + H+ [periplasm] → Fe-enterobactin [periplasm] + H+ [cytosol]
   Genes: k141_19_131

11. Fusidic acid transport via TolC system
   Fusidic acid [periplasm] + H+ [periplasm] → Fusidic acid [extracellular space] + H+ [cytosol]
   Genes: k141_30_47 and k141_34_71

12. Inosine transport via diffusion (extracellular to periplasm)
   Inosine [extracellular space] ⇌ Inosine [periplasm]

13. Cytosine transport in via diffusion
   5-Methylcytosine [extracellular space] ⇌ 5-Methylcytosine [periplasm]

14. M xylene  outer membrane porin transport
   M-Xylene [extracellular space] ⇌ M-Xylene [periplasm]

15. Heme ton dependend transport system  extracellular to periplasm
   H+ [periplasm] + Protoheme [extracellular space] → H+ [cytosol] + Protoheme [periplasm]
   Genes: k141_61_254

16. Pentanoate transport via diffusion (extracellular to periplasm)
   Pentanoate [extracellular space] ⇌ Pentanoate [periplasm]

17. P xylene  outer membrane porin transport
   P-methyltoluene [extracellular space] ⇌ P-methyltoluene [periplasm]

18. R 3 Hydroxy acid transport diffusion C50  extracellular to periplasm
   3 Hydroxypentanoic acid [periplasm] ⇌ 3 Hydroxypentanoic acid [extracellular space]

19. Salmochelin S4 Fe III transport via ton system extracellular
   H+ [periplasm] + Salmochelin-S4-Fe-III [extracellular space] → H+ [cytosol] + Salmochelin-S4-Fe-III [periplasm]
   Genes: k141_61_254

20. Trinitrotoluene transport via diffusion  extracellular to periplasm  irreversible
   2 4 6 Trinitrotoluene [extracellular space] → 2 4 6 Trinitrotoluene [periplasm]

21. Toluene  outer membrane porin transport
   Toluene [extracellular space] ⇌ Toluene [periplasm]

22. Tetracycline transport via TolC system
   H+ [periplasm] + Tetracycline [periplasm] → H+ [cytosol] + Tetracycline [extracellular space]
   Genes: k141_61_348 or (k141_30_47 and k141_34_71) or (k141_30_45 and k141_34_71 and k141_53_119)

23. Novobiocin transport via diffusion (extracellular to periplasm)
   Novobiocin [extracellular space] ⇌ Novobiocin [periplasm]
   Genes: none (spontaneous)

24. Novobiocin transport via TolC system
   H+ [periplasm] + Novobiocin [periplasm] → H+ [cytosol] + Novobiocin [extracellular space]
   Genes: k141_30_47 and k141_34_71

Genes: k141_61_348, k141_30_47, k141_34_71, k141_30_45, k141_53_119, k141_19_131, k141_61_254

Subsystem: Transport, Outer Membrane